SRR9206439.asm1 (Gibbons-Lab/2021_microbiome_course_data): Thiamine metabolism
Organism: an organism or community that the file does not name
5 reactions and 3 genes.
The model file names no subsystems; reactions are grouped by the subsystem or pathway that their identifiers have in BiGG, VMH, KEGG or MetaCyc, so a group may be only a fragment of its pathway.

1. 4 amino 5 hydroxymethyl 2 methylpyrimidine synthetase
   5-amino-1-(5-phospho-D-ribosyl)imidazole + 2 H+ -> 4-Amino-5-hydroxymethyl-2-methylpyrimidine + Glycolaldehyde + Phosphate  (cytosol)
   Genes: k141_43_160
   MetaNetX MNXR95632

2. Thiamin phosphatase, EC 3.1.3.2
   H2O + Thiamin monophosphate -> Phosphate + Thiamin  (cytosol)
   MetaNetX MNXR138861

3. Thiamine diphosphokinase, EC 2.7.6.2
   ATP + Thiamin -> AMP + H+ + Thiamine diphosphate  (cytosol)
   Genes: k141_79_12
   MetaNetX MNXR138867

4. Thiaminase, EC 3.5.99.2
   H2O + Thiamin -> 4-Amino-5-hydroxymethyl-2-methylpyrimidine + 4-Methyl-5-(2-hydroxyethyl)-thiazole + H+  (cytosol)
   MetaNetX MNXR138876

5. Thiazole synthesis from xylulose
   L-Cysteine + 1-deoxy-D-xylulose + Oxidized ferredoxin + L-Tyrosine -> 4-Hydroxy-benzyl alcohol + 4-Methyl-5-(2-hydroxyethyl)-thiazole + CO2 + Reduced ferredoxin + H2O + 2 H+ + Ammonium + Pyruvate  (cytosol)
   Genes: k141_43_159
   MetaNetX MNXR104863